humanGEM (SysBioChalmers/EnzymeConstrained_humanModels): Transport reactions (part 12 of 20)
Organism: Homo sapiens
4247 reactions and 635 genes.

2177. HMR_8655
   calcitroic acid [mitochondria] => calcitroic acid [cytosol]

2178. HMR_8656
   calcitroic acid [cytosol] => calcitroic acid [extracellular]

2179. HMR_8680
   corticosterone [cytosol] <=> corticosterone [mitochondria]

2180. HMR 8776
   hydroxypyruvate [cytosol] <=> hydroxypyruvate [mitochondria]

2181. HMR_8785
   imidazole-4-acetaldehyde [cytosol] <=> imidazole-4-acetaldehyde [mitochondria]

2182. HMR_8848
   thiocyanate [mitochondria] => thiocyanate [cytosol]

2183. HMR_6514
   thiocyanate [cytosol] <=> thiocyanate [extracellular]

2184. HMR 9174
   itaconate [cytosol] <=> itaconate [mitochondria]

2185. HMR_9194
   agmatine [cytosol] <=> agmatine [mitochondria]

2186. HMR_9675
   glycolate [mitochondria] <=> glycolate [cytosol]

2187. HMR_7705
   glycolate [cytosol] => glycolate [peroxisome]

2188. Diffusion of Glycolate
   glycolate [cytosol] <=> glycolate [extracellular]

2189. HMR_9676
   indoleacetate [mitochondria] <=> indoleacetate [cytosol]

2190. Transport of Indole-3-Acetate
   indoleacetate [cytosol] <=> indoleacetate [extracellular]

2191. HMR_9677
   L-1-pyrroline-3-hydroxy-5-carboxylate [mitochondria] <=> L-1-pyrroline-3-hydroxy-5-carboxylate [cytosol]

2192. HMR_0707
   GO3P [peroxisome] => GO3P [cytosol]
   Evidence: PMID 11275267

2193. HMR 1135
   20-COOH-LTB4 [cytosol] <=> 20-COOH-LTB4 [peroxisome]

2194. HMR_1144
   5-oxo-6-trans-LTB4 [cytosol] <=> 5-oxo-6-trans-LTB4 [peroxisome]

2195. HMR_1172
   3-oxo-10(R)-hydroxy-octadeca-(6E,8E,12Z)-trienoate [cytosol] <=> 3-oxo-10(R)-hydroxy-octadeca-(6E,8E,12Z)-trienoate [peroxisome]

2196. HMR_1188
   5-oxo-(6E)-12-epi-LTB4 [cytosol] <=> 5-oxo-(6E)-12-epi-LTB4 [peroxisome]

2197. HMR_1214
   3-oxo-10(S)-hydroxy-octadeca-(6E,8E,12Z)-trienoate [cytosol] <=> 3-oxo-10(S)-hydroxy-octadeca-(6E,8E,12Z)-trienoate [peroxisome]

2198. HMR 1242
   20-COOH-10,11-dihydro-LTB4 [cytosol] <=> 20-COOH-10,11-dihydro-LTB4 [peroxisome]

2199. HMR_1268
   10,11-dihydro-LTB4-CoA [cytosol] => 10,11-dihydro-LTB4-CoA [peroxisome]

2200. HMR 1283
   10,11-dihydro-12-epi-LTB4 [cytosol] <=> 10,11-dihydro-12-epi-LTB4 [peroxisome]

2201. HMR_1443
   (R)-mevalonate [cytosol] <=> (R)-mevalonate [peroxisome]
   Genes: SLC16A1 or ENSG00000281917
   Evidence: PMID 17180682

2202. HMR_2067
   estrone-2,3-quinone [cytosol] <=> estrone-2,3-quinone [peroxisome]

2203. HMR_2082
   estrone-3,4-quinone [cytosol] <=> estrone-3,4-quinone [peroxisome]

2204. HMR_2093
   17beta-estradiol-3,4-quinone [cytosol] <=> 17beta-estradiol-3,4-quinone [peroxisome]

2205. HMR_2104
   17beta-estradiol-2,3-quinone [cytosol] <=> 17beta-estradiol-2,3-quinone [peroxisome]

2206. HMR_2407
   (6Z,9Z,12Z,15Z,18Z)-tetracosapentaenoyl-CoA [cytosol] <=> (6Z,9Z,12Z,15Z,18Z)-tetracosapentaenoyl-CoA [peroxisome]
   Genes: ABCD1

2207. HMR_2509
   (6Z,9Z,12Z,15Z,18Z,21Z)-tetracosahexaenoyl-CoA [cytosol] <=> (6Z,9Z,12Z,15Z,18Z,21Z)-tetracosahexaenoyl-CoA [peroxisome]
   Genes: ABCD1

2208. HMR_2547
   5-oxo-EPE [cytosol] <=> 5-oxo-EPE [peroxisome]

2209. HMR_3008
   ATP [cytosol] + H2O [cytosol] + propanoyl-CoA [cytosol] => ADP [cytosol] + Pi [cytosol] + propanoyl-CoA [peroxisome]
   Genes: IDH3G or PDZD4 or ABCD1 or SLC6A8 or PNCK or DUSP9 or SSR4 or SRPK3 or BCAP31 or PLXNB3 or L1CAM
   Evidence: PMID 18619829

2210. HMR_5362
   propanoyl-CoA [cytosol] <=> propanoyl-CoA [peroxisome]

2211. HMR_3017
   (13Z)-eicosenoyl-CoA [cytosol] + ATP [cytosol] + H2O [cytosol] => (13Z)-eicosenoyl-CoA [peroxisome] + ADP [cytosol] + Pi [cytosol]
   Genes: IDH3G or PDZD4 or ABCD1 or SLC6A8 or PNCK or DUSP9 or SSR4 or SRPK3 or BCAP31 or PLXNB3 or L1CAM
   Evidence: PMID 18619829

2212. HMR 3018
   tricosanoyl-CoA [cytosol] <=> tricosanoyl-CoA [peroxisome]
   Genes: ABCD1

2213. HMR_3020
   (15Z)-tetracosenoyl-CoA [cytosol] => (15Z)-tetracosenoyl-CoA [peroxisome]
   Genes: ABCD1

2214. HMR 3021
   12,15,18,21-tetracosatetraenoyl-CoA [cytosol] <=> 12,15,18,21-tetracosatetraenoyl-CoA [peroxisome]
   Genes: ABCD1

2215. HMR_3022
   hexacosanoyl-CoA [cytosol] <=> hexacosanoyl-CoA [peroxisome]
   Genes: ABCD1
   Evidence: PMID 18757502

2216. HMR 3023
   hexacosenoyl-CoA [cytosol] => hexacosenoyl-CoA [peroxisome]
   Genes: ABCD1

2217. HMR_3024
   (9Z,12Z,15Z,18Z,21Z)-tetracosapentaenoyl-CoA [cytosol] <=> (9Z,12Z,15Z,18Z,21Z)-tetracosapentaenoyl-CoA [peroxisome]
   Genes: ABCD1

2218. HMR_3025
   (9Z,12Z,15Z,18Z)-tetracosatetraenoyl-CoA [cytosol] <=> (9Z,12Z,15Z,18Z)-tetracosatetraenoyl-CoA [peroxisome]
   Genes: ABCD1

2219. HMR_3473
   AMP [peroxisome] + ATP [cytosol] => AMP [cytosol] + ATP [peroxisome]
   Genes: SLC25A17
   Evidence: PMID 16756494, 9874197, 12445829, 14598172, 18406340, 9759482

2220. HMR_3947
   H2O2 [cytosol] <=> H2O2 [peroxisome]

2221. HMR_4469
   hydroxypyruvate [cytosol] <=> hydroxypyruvate [peroxisome]

2222. HMR_4890
   H2O [cytosol] <=> H2O [peroxisome]
   Evidence: PMID 3888072, 4684694

2223. HMR_4900
   O2 [cytosol] <=> O2 [peroxisome]

2224. HMR_4908
   ADP [cytosol] + ATP [peroxisome] <=> ADP [peroxisome] + ATP [cytosol]
   Genes: NME1-NME2 or NME3 or NME4 or NME5 or NME7 or AK9 or NME6 or NME1 or NME2
   Evidence: PMID 1459, 18406340, 8132483, 14598172

2225. HMR_4915
   CoA [cytosol] <=> CoA [peroxisome]
   Evidence: PMID 14598172

2226. HMR_4924
   CO2 [cytosol] <=> CO2 [peroxisome]
   Evidence: PMID 3888072, 911815

2227. HMR_4945
   formyl-CoA [cytosol] <=> formyl-CoA [peroxisome]
   Evidence: PMID 11300510, 16171773, 18288723, 3768436, 911815

2228. HMR_5344
   H+ [cytosol] + Pi [cytosol] <=> H+ [peroxisome] + Pi [peroxisome]
   Evidence: PMID 8691743

2229. HMR_5346
   PPi [cytosol] <=> PPi [peroxisome]
   Evidence: PMID 3031070, 6253473

2230. HMR_5453
   Na+ [cytosol] <=> Na+ [peroxisome]

2231. HMR_6937
   spermidine [cytosol] <=> spermidine [peroxisome]

2232. HMR_7590
   acylglycerone-phosphate [cytosol] <=> acylglycerone-phosphate [peroxisome]

2233. HMR_7596
   alkyl-glycerone-3-phosphate [cytosol] <=> alkyl-glycerone-3-phosphate [peroxisome]

2234. HMR_7707
   glyoxalate [cytosol] <=> glyoxalate [peroxisome]

2235. HMR_7771
   NAD+ [peroxisome] => NAD+ [cytosol]

2236. HMR_7775
   NADH [cytosol] => NADH [peroxisome]

2237. HMR_7777
   NADP+ [peroxisome] => NADP+ [cytosol]

2238. HMR_7779
   NADPH [cytosol] => NADPH [peroxisome]

2239. HMR_7782
   ADP [cytosol] <=> ADP [peroxisome]

2240. HMR_7783
   AMP [cytosol] <=> AMP [peroxisome]

2241. HMR_7785
   ATP [cytosol] <=> ATP [peroxisome]

2242. HMR_7788
   FADH2 [cytosol] <=> FADH2 [peroxisome]

2243. HMR_7790
   FAD [cytosol] <=> FAD [peroxisome]

2244. HMR_8020
   1-piperideine-6-carboxylate [cytosol] <=> 1-piperideine-6-carboxylate [peroxisome]

2245. HMR_8359
   acetaldehyde [cytosol] <=> acetaldehyde [peroxisome]

2246. HMR_8414
   O2- [cytosol] <=> O2- [peroxisome]

2247. HMR_8422
   1-alkyldihydroxyacetone-phosphate [cytosol] <=> 1-alkyldihydroxyacetone-phosphate [peroxisome]

2248. HMR_8756
   ethanol [cytosol] <=> ethanol [peroxisome]

2249. HMR_8860
   urate [peroxisome] => urate [cytosol]

2250. HMR_8926
   NH3 [cytosol] <=> NH3 [peroxisome]

2251. HMR_9181
   D-arginine [cytosol] <=> D-arginine [peroxisome]

2252. Oxaloacetate transport, glycosomal
   OAA [peroxisome] <=> OAA [cytosol]

2253. Transport of Oxaloacetate, Proton Symport, EC 5.3.2.2
   H+ [cytosol] + OAA [cytosol] <=> H+ [extracellular] + OAA [extracellular]
   Evidence: PMID 10722937

2254. HMR_9017
   NADPH [cytosol] => NADPH [nucleus]

2255. HMR_1090
   acetyl-CoA [cytosol] <=> acetyl-CoA [nucleus]

2256. HMR 1095
   H+ [cytosol] <=> H+ [nucleus]

2257. HMR_4274
   deamido-NAD [cytosol] <=> deamido-NAD [nucleus]

2258. HMR_4277
   NH3 [cytosol] <=> NH3 [nucleus]

2259. HMR_4535
   CMP-N-acetylneuraminate [cytosol] <=> CMP-N-acetylneuraminate [nucleus]
   Genes: SLC35A1

2260. HMR_4538
   4alpha-hydroxytetrahydrobiopterin [cytosol] <=> 4alpha-hydroxytetrahydrobiopterin [nucleus]

2261. HMR_4893
   H2O [cytosol] <=> H2O [nucleus]

2262. HMR_4904
   O2 [cytosol] <=> O2 [nucleus]

2263. HMR_4916
   CoA [cytosol] <=> CoA [nucleus]
   Evidence: PMID 14598172

2264. HMR_5422
   PPi [cytosol] <=> PPi [nucleus]

2265. HMR_5423
   CTP [cytosol] <=> CTP [nucleus]

2266. HMR 6617
   thioredoxin [cytosol] <=> thioredoxin [nucleus]

2267. HMR 6619
   oxidized thioredoxin [cytosol] <=> oxidized thioredoxin [nucleus]

2268. HMR_7653
   5-pp-inspP5 [cytosol] <=> 5-pp-inspP5 [nucleus]

2269. HMR_7664
   biocytin [cytosol] <=> biocytin [nucleus]

2270. HMR_7712
   AMP [cytosol] <=> AMP [nucleus]

2271. HMR_7763
   H2O2 [cytosol] <=> H2O2 [nucleus]

2272. HMR_7764
   Pi [cytosol] <=> Pi [nucleus]

2273. HMR_7765
   SAM [cytosol] <=> SAM [nucleus]

2274. HMR_7767
   SAH [cytosol] <=> SAH [nucleus]

2275. HMR_7773
   NAD+ [cytosol] <=> NAD+ [nucleus]

2276. HMR_7786
   ATP [cytosol] <=> ATP [nucleus]

2277. HMR_7792
   GTP [cytosol] <=> GTP [nucleus]

2278. HMR_7795
   ITP [cytosol] <=> ITP [nucleus]

2279. HMR_7796
   UTP [cytosol] <=> UTP [nucleus]
   Genes: (NUP160 and NUP133 and NUP37 and NUP98 and NUP107 and NUP43 and NUP85) or NUP50 or NUP188 or NUP93 or NUP88 or NUP155 or NUP153 or NUP214 or NUP210 or NUP42 or NUP54 or NUP58 or NUP210L or RANBP2 or NUP205 or NUP35 or NUP62CL or NUP62 or LENG9

2280. HMR_7855
   dITP [cytosol] <=> dITP [nucleus]

2281. HMR_7857
   dTTP [cytosol] <=> dTTP [nucleus]

2282. HMR_7860
   dCTP [cytosol] <=> dCTP [nucleus]

2283. HMR_7861
   dATP [cytosol] <=> dATP [nucleus]

2284. HMR_7862
   dGTP [cytosol] <=> dGTP [nucleus]

2285. HMR_7877
   dIDP [cytosol] <=> dIDP [nucleus]

2286. HMR_8028
   [protein]-N6,N6,N6-trimethyl-L-lysine [nucleus] => [protein]-N6,N6,N6-trimethyl-L-lysine [endoplasmic reticulum]

2287. HMR_8082
   cGMP [cytosol] <=> cGMP [nucleus]

2288. HMR_8412
   O2- [cytosol] <=> O2- [nucleus]

2289. HMR_8639
   DNA [cytosol] <=> DNA [nucleus]

2290. HMR_8789
   nicotinamide D-ribonucleotide [cytosol] <=> nicotinamide D-ribonucleotide [nucleus]

2291. HMR_8837
   phosphatidylinositol-4,5-bisphosphate [cytosol] <=> phosphatidylinositol-4,5-bisphosphate [nucleus]

2292. HMR_8838
   1-phosphatidyl-1D-myo-inositol-4-phosphate [cytosol] <=> 1-phosphatidyl-1D-myo-inositol-4-phosphate [nucleus]

2293. HMR_8839
   1D-myo-inositol-1,3,4,5,6-pentakisphosphate [cytosol] <=> 1D-myo-inositol-1,3,4,5,6-pentakisphosphate [nucleus]

2294. HMR_8840
   1D-myo-inositol-1,3,4,6-tetrakisphosphate [cytosol] <=> 1D-myo-inositol-1,3,4,6-tetrakisphosphate [nucleus]

2295. HMR_8841
   1D-myo-inositol-1,4-bisphosphate [cytosol] <=> 1D-myo-inositol-1,4-bisphosphate [nucleus]

2296. HMR_8842
   inositol-1-phosphate [cytosol] <=> inositol-1-phosphate [nucleus]

2297. HMR_8843
   myo-inositol-hexakisphosphate [cytosol] <=> myo-inositol-hexakisphosphate [nucleus]

2298. HMR_8844
   1D-myo-inositol-bisdiphosphate-tetrakisphosphate [cytosol] <=> 1D-myo-inositol-bisdiphosphate-tetrakisphosphate [nucleus]

2299. HMR_8845
   triphosphate [cytosol] <=> triphosphate [nucleus]

2300. HMR_8909
   IDP [cytosol] <=> IDP [nucleus]

2301. HMR_9673
   tetrahydrobiopterin [nucleus] <=> tetrahydrobiopterin [cytosol]

2302. Transport of 5,6,7,8-Tetrahydrobiopterin
   tetrahydrobiopterin [cytosol] <=> tetrahydrobiopterin [extracellular]
   Evidence: PMID 24870542

2303. HMR 9674
   1,2-diacylglycerol-LD-TAG pool [nucleus] => 1,2-diacylglycerol-LD-TAG pool [cytosol]

2304. Diacylglycerol Transport, EC 2.7.1.107
   1,2-diacylglycerol-LD-TAG pool [extracellular] <=> 1,2-diacylglycerol-LD-TAG pool [cytosol]

2305. HMR_8638
   se-adenosylselenomethionine [cytosol] <=> se-adenosylselenomethionine [nucleus]

2306. HMR_8642
   se-adenosyl-L-selenohomocysteine [cytosol] <=> se-adenosyl-L-selenohomocysteine [nucleus]

2307. HMR_4314
   D-glucitol [cytosol] <=> D-glucitol [lysosome]
   Genes: ARCN1 or COPE or COPA or COPB1 or COPG2 or COPG1 or COPB2

2308. HMR_9016
   NADPH [cytosol] => NADPH [lysosome]

2309. HMR_9018
   ADP [cytosol] => ADP [lysosome]

2310. HMR_0791
   D-galactosyl-N-acylsphingosine [cytosol] <=> D-galactosyl-N-acylsphingosine [lysosome]

2311. HMR_0796
   SM pool [cytosol] <=> SM pool [lysosome]

2312. HMR 5249
   SM pool [lysosome] => SM pool [endoplasmic reticulum]

2313. HMR 0771
   SM pool [cytosol] <=> SM pool [endoplasmic reticulum]

2314. HMR_0798
   sphingosine [cytosol] <=> sphingosine [lysosome]

2315. HMR_0802
   globotriaosylceramide [cytosol] <=> globotriaosylceramide [lysosome]

2316. HMR 0831
   GM1 [cytosol] <=> GM1 [lysosome]

2317. HMR 0913
   psychosine [cytosol] <=> psychosine [lysosome]

2318. HMR_0929
   PAPS [cytosol] <=> PAPS [lysosome]

2319. HMR_2040
   estrone [cytosol] <=> estrone [lysosome]

2320. HMR 2087
   4-hydroxy-17beta-estradiol [cytosol] <=> 4-hydroxy-17beta-estradiol [lysosome]

2321. HMR 2090
   17beta-estradiol-3,4-semiquinone [cytosol] <=> 17beta-estradiol-3,4-semiquinone [lysosome]

2322. HMR_2101
   17beta-estradiol-2,3-semiquinone [cytosol] <=> 17beta-estradiol-2,3-semiquinone [lysosome]

2323. HMR_3987
   chitobiose [extracellular] => chitobiose [lysosome]
   Evidence: PMID 17267599

2324. HMR_4887
   H2O [cytosol] => H2O [lysosome]
   Evidence: PMID 3888072, 4684694

2325. HMR_4903
   O2 [cytosol] <=> O2 [lysosome]

2326. HMR_4907
   ADP [lysosome] + ATP [cytosol] => ADP [cytosol] + ATP [lysosome]
   Genes: NME1-NME2 or NME3 or NME4 or NME5 or NME7 or AK9 or NME6 or NME1 or NME2
   Evidence: PMID 1459, 18406340, 8132483, 14598172

2327. HMR_4962
   N-acetylglucosamine [lysosome] => N-acetylglucosamine [cytosol]
   Evidence: PMID 3988731, 6706970, 7050120

2328. HMR_4960
   N-acetylglucosamine [cytosol] <=> N-acetylglucosamine [endoplasmic reticulum]
   Evidence: PMID 3988731, 6706970, 7050120

2329. HMR_4961
   N-acetylglucosamine [lysosome] <=> N-acetylglucosamine [endoplasmic reticulum]
   Evidence: PMID 3988731, 6706970, 7050120

2330. HMR_5047
   Pi [lysosome] => Pi [cytosol]
   Genes: SLC25A19
   Evidence: PMID 8691743

2331. HMR_5048
   arginine [lysosome] => arginine [cytosol]
   Genes: SLC36A1
   Evidence: PMID 17466261, 7718542, 10049700, 10072483, 10391915, 10574970, 11004451, 11311135, 11389679, 11557028, 11564694, 11742812, 11827462, 12117417, 12824232, 14574404, 14770310, 7690540, 9751058, 9759917, 12883891, 16288981, 1904693, 4424190, 6432599, 9868191, 15465786, 16082501

2332. HMR_5049
   asparagine [lysosome] => asparagine [cytosol]
   Genes: SLC36A1
   Evidence: PMID 11452978

2333. HMR_5050
   aspartate [lysosome] => aspartate [cytosol]
   Genes: SLC36A1

2334. HMR_5051
   cysteine [lysosome] => cysteine [cytosol]
   Genes: SLC36A1
   Evidence: PMID 911815

2335. HMR_5052
   glutamine [lysosome] => glutamine [cytosol]
   Genes: SLC36A1
   Evidence: PMID 11311135, 11742806, 15280038, 16785209, 9829974

2336. HMR_5053
   glycine [lysosome] => glycine [cytosol]
   Genes: SLC36A1
   Evidence: PMID 16171773, 911815

2337. HMR_5054
   histidine [lysosome] => histidine [cytosol]
   Genes: SLC36A1
   Evidence: PMID 14770310, 11004451, 15465786, 16082501, 17466261, 7718542, 10049700, 10072483, 10391915, 10574970, 11311135, 11389679, 11557028, 11564694, 11742812, 11827462, 12117417, 12824232, 14574404, 7690540, 9751058, 9759917, 12883891, 16288981, 1904693, 4424190, 6432599, 9868191

2338. HMR_5055
   leucine [lysosome] => leucine [cytosol]
   Genes: SLC36A1
   Evidence: PMID 911815, 12930836, 16288981

2339. HMR_5056
   lysine [lysosome] => lysine [cytosol]
   Genes: SLC36A1
   Evidence: PMID 17466261, 7718542, 10049700, 10072483, 10391915, 10574970, 11004451, 11311135, 11389679, 11557028, 11564694, 11742812, 11827462, 12117417, 12824232, 14574404, 14770310, 7690540, 9751058, 9759917, 12883891, 16288981, 1904693, 4424190, 6432599, 9868191, 15465786, 16082501

2340. HMR_5057
   methionine [lysosome] => methionine [cytosol]
   Genes: SLC36A1
   Evidence: PMID 12930836, 16288981, 911815, 10049700, 10574970, 11389679, 11557028, 11564694, 12824232, 14574404

2341. HMR_5058
   phenylalanine [lysosome] => phenylalanine [cytosol]
   Genes: SLC36A1
   Evidence: PMID 10049700, 10574970, 11389679, 11557028, 11564694, 12824232, 14574404

2342. HMR_5059
   proline [lysosome] => proline [cytosol]
   Genes: SLC36A1
   Evidence: PMID 11004451, 911815

2343. HMR_5060
   serine [lysosome] => serine [cytosol]
   Genes: SLC36A1
   Evidence: PMID 11004451, 911815

2344. HMR_5061
   tryptophan [lysosome] => tryptophan [cytosol]
   Genes: SLC36A1

2345. HMR_5062
   tyrosine [lysosome] => tyrosine [cytosol]
   Genes: OCA2 or SLC36A1 or ENSG00000277361
   Evidence: PMID 12930836, 16288981, 911815, 10049700, 10574970, 11389679, 11557028, 11564694, 12824232, 14574404

2346. HMR_5063
   valine [lysosome] => valine [cytosol]
   Genes: SLC36A1

2347. HMR_5064
   alanine [lysosome] => alanine [cytosol]
   Genes: SLC36A1
   Evidence: PMID 4684694, 911815

2348. HMR_5065
   isoleucine [lysosome] => isoleucine [cytosol]
   Genes: SLC36A1
   Evidence: PMID 11004451, 11078698, 11311135, 11742806, 16785209, 911815

2349. HMR_5066
   threonine [lysosome] => threonine [cytosol]
   Genes: SLC36A1
   Evidence: PMID 911815

2350. HMR_5067
   glutamate [lysosome] => glutamate [cytosol]
   Genes: SLC36A1

2351. HMR_5226
   GM2A [cytosol] => GM2A [lysosome]

2352. HMR_5228
   apocytochrome-C [cytosol] => apocytochrome-C [lysosome]

2353. HMR_5230
   LPL [cytosol] => LPL [lysosome]

2354. HMR 7199
   [protein]-L-serine [cytosol] <=> [protein]-L-serine [lysosome]

2355. HMR 7198
   [protein]-L-serine [lysosome] <=> [protein]-L-serine [endoplasmic reticulum]

2356. HMR 7432
   [protein]-L-serine [Golgi apparatus] <=> [protein]-L-serine [lysosome]

2357. HMR_7252
   D-xylose [lysosome] => D-xylose [cytosol]

2358. HMR_8867
   D-xylose [cytosol] <=> D-xylose [extracellular]
   Genes: SLC2A3

2359. HMR_7283
   [protein]-L-asparagine [cytosol] <=> [protein]-L-asparagine [lysosome]

2360. HMR_7284
   [protein]-L-asparagine [lysosome] <=> [protein]-L-asparagine [endoplasmic reticulum]

2361. HMR_7430
   mannose [lysosome] => mannose [cytosol]

2362. HMR_4973
   mannose [cytosol] <=> mannose [extracellular]
   Genes: SLC2A3 or SLC2A1 or SLC2A2
   Evidence: PMID 12750891

2363. HMR_4975
   mannose [extracellular] + Na+ [extracellular] => mannose [cytosol] + Na+ [cytosol]
   Genes: SLC5A9

2364. HMR_7470
   UDP-N-acetyl-D-galactosamine [cytosol] <=> UDP-N-acetyl-D-galactosamine [lysosome]

2365. HMR_7710
   adenine [cytosol] <=> adenine [lysosome]
   Genes: SLC29A3

2366. HMR 7711
   AMP [cytosol] <=> AMP [lysosome]

2367. HMR 7720
   CMP [cytosol] <=> CMP [lysosome]

2368. HMR 7724
   dTMP [cytosol] <=> dTMP [lysosome]

2369. HMR_7730
   CoA [cytosol] <=> CoA [lysosome]

2370. HMR_7732
   dephospho-CoA [cytosol] <=> dephospho-CoA [lysosome]

2371. HMR_7762
   H2O2 [cytosol] <=> H2O2 [lysosome]

2372. HMR_7799
   ATP [cytosol] + 4 H+ [cytosol] + H2O [cytosol] => ADP [cytosol] + 4 H+ [lysosome] + Pi [cytosol]
   Genes: ATP6V0A1 or ATP6V1H or ATP6AP1 or ATP6V0A4 or TCIRG1 or ATP6V0B or ATP6V0D2 or ATP6V0D1 or ATP6V0A2 or ATP6V0C

2373. HMR_7907
   de-Fuc form of PA6 [extracellular] => de-Fuc form of PA6 [lysosome]

2374. HMR_7927
   10-formyl-THF [cytosol] <=> 10-formyl-THF [lysosome]

2375. HMR_8118
   pentaglutamyl-folate(DHF) [cytosol] => pentaglutamyl-folate(DHF) [lysosome]

2376. HMR_8131
   dihydrofolate [cytosol] <=> dihydrofolate [lysosome]

2377. HMR_8196
   beta-GalNAc-globoside [cytosol] <=> beta-GalNAc-globoside [lysosome]

2378. HMR_8200
   alpha-GalNAc-globoside [cytosol] <=> alpha-GalNAc-globoside [lysosome]

2379. HMR_8203
   globoside [cytosol] <=> globoside [lysosome]

2380. HMR_8208
   sulfatide galactocerebroside [cytosol] <=> sulfatide galactocerebroside [lysosome]

2381. HMR_8216
   digalactosylceramide [cytosol] <=> digalactosylceramide [lysosome]

2382. HMR_8370
   N-acetylgalactosamine [lysosome] => N-acetylgalactosamine [cytosol]

2383. HMR_8193
   N-acetylgalactosamine [cytosol] <=> N-acetylgalactosamine [Golgi apparatus]

2384. N-Acetylgalactosamine Export
   N-acetylgalactosamine [cytosol] => N-acetylgalactosamine [extracellular]
   Evidence: PMID 25901891

2385. HMR_8491
   dAMP [cytosol] <=> dAMP [lysosome]

2386. HMR 8588
   maltose [cytosol] <=> maltose [lysosome]

2387. HMR 8590
   maltotriose [cytosol] <=> maltotriose [lysosome]

2388. HMR_8753
   methanol [cytosol] <=> methanol [lysosome]

2389. HMR_8765
   galactose [lysosome] => galactose [cytosol]

2390. HMR_4858
   galactose [cytosol] <=> galactose [extracellular]
   Genes: SLC2A3 or SLC2A1 or SLC2A8 or SLC2A2 or SLC2A10
   Evidence: PMID 11780753, 11882499, 12750891, 16669350, 1701966, 3399500

2391. HMR_8876
   galactose [extracellular] + Na+ [extracellular] => galactose [cytosol] + Na+ [cytosol]
   Genes: SLC5A9

2392. D-Galactose Transport via Proton Symport, EC 2.4.1.92
   galactose [extracellular] + 2 H+ [extracellular] <=> galactose [cytosol] + 2 H+ [cytosol]
   Genes: SLC5A1
   Evidence: PMID 11024018, 11034615, 12748858, 2490366, 8063771

2393. HMR_8877
   galactose [extracellular] + 2 Na+ [extracellular] => galactose [cytosol] + 2 Na+ [cytosol]
   Genes: SLC5A1

2394. Transport of D-Galactose from Extracellular Space to Cytosol of Mucosal Cells in Small Intestine
   ATP [cytosol] + galactose [extracellular] + H2O [cytosol] + 2 Na+ [extracellular] => ADP [cytosol] + galactose [cytosol] + H+ [cytosol] + 2 Na+ [cytosol] + Pi [cytosol]
   Genes: SLC5A1
   Evidence: PMID 20522896, 14642859

2395. HMR_8858
   UDP [cytosol] <=> UDP [lysosome]

2396. HMR_8875
   6-deoxy-L-galactose [lysosome] => 6-deoxy-L-galactose [cytosol]

2397. HMR_8885
   glucose [lysosome] => glucose [cytosol]

2398. HMR_5029
   glucose [cytosol] <=> glucose [extracellular]
   Genes: SLC2A3 or SLC2A9 or SLC2A1 or SLC2A11 or SLC2A8 or SLC5A2 or SLC2A5 or SLC2A12 or SLC2A6 or SLC2A2 or SLC2A14 or SLC2A4 or SLC2A7 or SLC2A10 or ENSG00000275744 or ENSG00000281165
   Evidence: PMID 11780753, 11780754, 11882499, 16314530, 16669350, 9770484

2399. HMR_5450
   glucose [extracellular] + Na+ [extracellular] => glucose [cytosol] + Na+ [cytosol]
   Genes: SLC5A9 or SLC5A2 or SLC5A12 or SLC5A10 or SLC5A11
   Evidence: PMID 12748858

2400. HMR_7675
   glucose [cytosol] <=> glucose [Golgi apparatus]
   Genes: SLC2A1

2401. HMR_5027
   glucose [cytosol] <=> glucose [endoplasmic reticulum]
   Genes: SLC2A1
   Evidence: PMID 11780753, 11780754, 11882499, 16314530, 16669350, 9770484

2402. Glucose Transport via Membrane Vesicle, EC 3.2.1.31
   glucose [endoplasmic reticulum] => glucose [extracellular]
   Evidence: PMID 11882499

2403. HMR_8884
   glucose [extracellular] + 2 Na+ [extracellular] => glucose [cytosol] + 2 Na+ [cytosol]
   Genes: SLC5A1

2404. Transport of D-Glucose  via Proton Symport, EC 3.2.1.50
   glucose [extracellular] + 2 H+ [extracellular] <=> glucose [cytosol] + 2 H+ [cytosol]
   Genes: SLC5A1
   Evidence: PMID 11024018, 11034615, 12748858, 2490366, 8063771

2405. Transport of D-Glucose from Extracellular Space to Cytosol of Mucosal Cells in Small Intestine
   ATP [cytosol] + glucose [extracellular] + H2O [cytosol] + 2 Na+ [extracellular] => ADP [cytosol] + glucose [cytosol] + H+ [cytosol] + 2 Na+ [cytosol] + Pi [cytosol]
   Genes: SLC5A1
   Evidence: PMID 20522896, 14642859

2406. HMR_8908
   H+ [cytosol] + L-iduronic acid [cytosol] <=> H+ [lysosome] + L-iduronic acid [lysosome]
   Genes: SLC17A5

2407. HMR_9672
   fatty acid-LD-TG1 pool [lysosome] => fatty acid-LD-TG1 pool [cytosol]

2408. FALDTG1c2s
   fatty acid-LD-TG1 pool [cytosol] => fatty acid-LD-TG1 pool [extracellular]

2409. HMR_9723
   fatty acid-LD-PC pool [lysosome] => fatty acid-LD-PC pool [cytosol]

2410. FALDPCc2s
   fatty acid-LD-PC pool [cytosol] => fatty acid-LD-PC pool [extracellular]

2411. HMR_0612
   CDP-diacylglycerol-LD-PI pool [lysosome] => CDP-diacylglycerol-LD-PI pool [endoplasmic reticulum]

2412. HMR_5248
   TAG-LD pool [lysosome] => TAG-LD pool [endoplasmic reticulum]
   Evidence: PMID 10856719

2413. HMR_0664
   TAG-LD pool [cytosol] <=> TAG-LD pool [endoplasmic reticulum]
   Genes: DAGLA or DAGLB
   Evidence: PMID 10856719

2414. HMR_5250
   PI pool [lysosome] => PI pool [endoplasmic reticulum]

2415. HMR 0467
   PI pool [cytosol] <=> PI pool [endoplasmic reticulum]

2416. HMR_5251
   PC-LD pool [lysosome] => PC-LD pool [endoplasmic reticulum]

2417. HMR_0461
   PC-LD pool [cytosol] <=> PC-LD pool [endoplasmic reticulum]
   Genes: PCTP

2418. HMR_5252
   PE-LD pool [lysosome] => PE-LD pool [endoplasmic reticulum]

2419. HMR_0464
   PE-LD pool [cytosol] <=> PE-LD pool [endoplasmic reticulum]

2420. Transport of Lysophosphatidylethanolamine
   2 PE-LD pool [cytosol] <=> 2 PE-LD pool [endoplasmic reticulum]
   Genes: FABP1
   Evidence: PMID 9555061, 9054409, 9082452

2421. HMR_5253
   PS-LD pool [lysosome] => PS-LD pool [endoplasmic reticulum]

2422. HMR_0466
   PS-LD pool [cytosol] <=> PS-LD pool [endoplasmic reticulum]

2423. HMR_5255
   2-lysolecithin pool [lysosome] => 2-lysolecithin pool [endoplasmic reticulum]

2424. HMR_0462
   2-lysolecithin pool [cytosol] <=> 2-lysolecithin pool [endoplasmic reticulum]

2425. HMR_9738
   (10Z)-heptadecenoic acid [lysosome] => (10Z)-heptadecenoic acid [cytosol]

2426. HMR_9739
   (11Z,14Z)-eicosadienoic acid [lysosome] => (11Z,14Z)-eicosadienoic acid [cytosol]

2427. HMR_9740
   (11Z,14Z,17Z)-eicosatrienoic acid [lysosome] => (11Z,14Z,17Z)-eicosatrienoic acid [cytosol]

2428. HMR_9741
   (13Z)-eicosenoic acid [lysosome] => (13Z)-eicosenoic acid [cytosol]

2429. HMR_9742
   (13Z)-octadecenoic acid [lysosome] => (13Z)-octadecenoic acid [cytosol]

2430. HMR_9743
   (13Z,16Z)-docosadienoic acid [lysosome] => (13Z,16Z)-docosadienoic acid [cytosol]

2431. HMR_9744
   (4Z,7Z,10Z,13Z,16Z)-DPA [lysosome] => (4Z,7Z,10Z,13Z,16Z)-DPA [cytosol]

2432. HMR_9745
   (6Z,9Z)-octadecadienoic acid [lysosome] => (6Z,9Z)-octadecadienoic acid [cytosol]

2433. HMR_9746
   (6Z,9Z,12Z,15Z,18Z)-TPA [lysosome] => (6Z,9Z,12Z,15Z,18Z)-TPA [cytosol]

2434. HMR_9747
   (6Z,9Z,12Z,15Z,18Z,21Z)-THA [lysosome] => (6Z,9Z,12Z,15Z,18Z,21Z)-THA [cytosol]

2435. HMR_9748
   (7Z)-octadecenoic acid [lysosome] => (7Z)-octadecenoic acid [cytosol]

2436. HMR_9749
   (7Z)-tetradecenoic acid [lysosome] => (7Z)-tetradecenoic acid [cytosol]

2437. HMR_9750
   (9E)-tetradecenoic acid [lysosome] => (9E)-tetradecenoic acid [cytosol]

2438. HMR_9751
   (9Z,12Z,15Z,18Z)-TTA [lysosome] => (9Z,12Z,15Z,18Z)-TTA [cytosol]

2439. HMR_9752
   (9Z,12Z,15Z,18Z,21Z)-TPA [lysosome] => (9Z,12Z,15Z,18Z,21Z)-TPA [cytosol]

2440. HMR_9753
   10,13,16,19-docosatetraenoic acid [lysosome] => 10,13,16,19-docosatetraenoic acid [cytosol]

2441. HMR_9754
   10,13,16-docosatriynoic acid [lysosome] => 10,13,16-docosatriynoic acid [cytosol]

2442. HMR_9755
   12,15,18,21-tetracosatetraenoic acid [lysosome] => 12,15,18,21-tetracosatetraenoic acid [cytosol]

2443. HMR_9756
   13,16,19-docosatrienoic acid [lysosome] => 13,16,19-docosatrienoic acid [cytosol]

2444. HMR_9757
   7-palmitoleic acid [lysosome] => 7-palmitoleic acid [cytosol]

2445. HMR_9758
   8,11-eicosadienoic acid [lysosome] => 8,11-eicosadienoic acid [cytosol]

2446. HMR_9759
   9-eicosenoic acid [lysosome] => 9-eicosenoic acid [cytosol]

2447. HMR_9760
   9-heptadecylenic acid [lysosome] => 9-heptadecylenic acid [cytosol]

2448. HMR_9761
   adrenic acid [lysosome] => adrenic acid [cytosol]

2449. HMR_9762
   arachidonate [lysosome] => arachidonate [cytosol]

2450. HMR_9763
   behenic acid [lysosome] => behenic acid [cytosol]

2451. HMR_9764
   cerotic acid [lysosome] => cerotic acid [cytosol]

2452. HMR_9765
   cis-cetoleic acid [lysosome] => cis-cetoleic acid [cytosol]

2453. HMR_9766
   cis-erucic acid [lysosome] => cis-erucic acid [cytosol]

2454. HMR_9767
   cis-gondoic acid [lysosome] => cis-gondoic acid [cytosol]

2455. HMR_9768
   cis-vaccenic acid [lysosome] => cis-vaccenic acid [cytosol]

2456. HMR_9769
   DHA [lysosome] => DHA [cytosol]

2457. HMR_9770
   dihomo-gamma-linolenate [lysosome] => dihomo-gamma-linolenate [cytosol]

2458. HMR_9771
   DPA [lysosome] => DPA [cytosol]

2459. HMR_9772
   eicosanoate [lysosome] => eicosanoate [cytosol]

2460. HMR_9773
   elaidate [lysosome] => elaidate [cytosol]

2461. HMR_9774
   EPA [lysosome] => EPA [cytosol]

2462. HMR_9775
   gamma-linolenate [lysosome] => gamma-linolenate [cytosol]

2463. HMR_9776
   henicosanoic acid [lysosome] => henicosanoic acid [cytosol]

2464. HMR_9777
   lauric acid [lysosome] => lauric acid [cytosol]

2465. HMR_9778
   lignocerate [lysosome] => lignocerate [cytosol]

2466. HMR_9779
   linoleate [lysosome] => linoleate [cytosol]

2467. HMR_9780
   linolenate [lysosome] => linolenate [cytosol]

2468. HMR_9781
   margaric acid [lysosome] => margaric acid [cytosol]

2469. HMR_9782
   mead acid [lysosome] => mead acid [cytosol]

2470. HMR_9783
   myristic acid [lysosome] => myristic acid [cytosol]

2471. HMR_9784
   nervonic acid [lysosome] => nervonic acid [cytosol]

2472. HMR_0339
   ATP [cytosol] + H2O [cytosol] + nervonic acid [cytosol] => ADP [cytosol] + nervonic acid [extracellular] + Pi [cytosol]
   Genes: ABCA1

2473. HMR_0336
   nervonic acid [extracellular] => nervonic acid [cytosol]
   Genes: SLC27A6 or FABP3 or SLC27A1 or CD36 or SLC27A3 or FABP2 or FABP1 or FABP7 or FABP5 or SLC27A4 or FABP6 or FABP4 or FABP12 or FABP9 or ENSG00000263163

2474. Transport of 15-Tetracosenoate, Active Transport
   ATP [cytosol] + H2O [cytosol] + nervonic acid [cytosol] => ADP [cytosol] + H+ [cytosol] + nervonic acid [extracellular] + Pi [cytosol]
   Evidence: PMID 23104810, 24653705, 9831619, 5555776

2475. HMR_8947, EC 6.2.1.-
   Na+ [extracellular] + nervonic acid [extracellular] => Na+ [cytosol] + nervonic acid [cytosol]
   Genes: SLC27A6 or SLC27A1 or SLC27A3 or SLC27A4 or ENSG00000263163

2476. Transport of 15-Tetracosenoate, Diffusion
   ATP [cytosol] + H2O [cytosol] + nervonic acid [extracellular] => ADP [cytosol] + H+ [cytosol] + nervonic acid [cytosol] + Pi [cytosol]
   Genes: SLC27A5 or SLC27A6 or SLC27A1 or SLC27A2 or SLC27A3 or SLC27A4 or ENSG00000263163
   Evidence: PMID 16868315, 17901542, 17495600

2477. HMR_9785
   nonadecylic acid [lysosome] => nonadecylic acid [cytosol]

2478. HMR 0281
   ATP [cytosol] + H2O [cytosol] + nonadecylic acid [cytosol] => ADP [cytosol] + nonadecylic acid [extracellular] + Pi [cytosol]
   Genes: ABCA1

2479. HMR 0278
   nonadecylic acid [extracellular] => nonadecylic acid [cytosol]
   Genes: SLC27A6 or FABP3 or SLC27A1 or CD36 or SLC27A3 or FABP2 or FABP1 or FABP7 or FABP5 or SLC27A4 or FABP6 or FABP4 or FABP12 or FABP9 or ENSG00000263163

2480. HMR_9786
   oleate [lysosome] => oleate [cytosol]

2481. HMR_0265
   ATP [cytosol] + H2O [cytosol] + oleate [cytosol] => ADP [cytosol] + oleate [extracellular] + Pi [cytosol]
   Genes: ABCA1
   Evidence: PMID 16858612

2482. HMR_0262
   oleate [extracellular] => oleate [cytosol]
   Genes: SLC27A6 or FABP3 or SLC27A1 or CD36 or SLC27A3 or FABP2 or FABP1 or FABP7 or FABP5 or SLC27A4 or FABP6 or FABP4 or FABP12 or FABP9 or ENSG00000263163
   Evidence: PMID 12883891, 12856180, 11023036, 1554704, 18021224, 4553030, 793184, 8725559, 8781017, 12739169

2483. ATP-Binding Cassette (ABC) Tcdb:3.A.1.211.1, EC 1.3.3.6
   ATP [cytosol] + H2O [cytosol] + oleate [cytosol] => ADP [cytosol] + H+ [cytosol] + oleate [extracellular] + Pi [cytosol]
   Genes: ABCA1
   Evidence: PMID 16858612

2484. HMR_8940, EC 6.2.1.-
   Na+ [extracellular] + oleate [extracellular] => Na+ [cytosol] + oleate [cytosol]
   Genes: SLC27A6 or SLC27A1 or SLC27A3 or SLC27A4 or ENSG00000263163

2485. Uptake of Octadecenoate
   ATP [cytosol] + CoA [cytosol] + oleate [extracellular] => AMP [cytosol] + oleoyl-CoA [cytosol] + PPi [cytosol]
   Genes: SLC27A4
   Evidence: PMID 10518211, 20086080, 12856180

2486. Fatty Acid Intracellular Transport
   oleoyl-CoA [cytosol] <=> oleoyl-CoA [peroxisome]

2487. Postulated Transport Reaction, EC 2.3.1.86
   oleoyl-CoA [cytosol] <=> oleoyl-CoA [mitochondria]

2488. HMR_9787
   omega-3-arachidonic acid [lysosome] => omega-3-arachidonic acid [cytosol]

2489. HMR 0359
   ATP [cytosol] + H2O [cytosol] + omega-3-arachidonic acid [cytosol] => ADP [cytosol] + omega-3-arachidonic acid [extracellular] + Pi [cytosol]
   Genes: ABCA1

2490. HMR_0356
   omega-3-arachidonic acid [extracellular] => omega-3-arachidonic acid [cytosol]
   Genes: SLC27A6 or FABP3 or SLC27A1 or CD36 or SLC27A3 or FABP2 or FABP1 or FABP7 or FABP5 or SLC27A4 or FABP6 or FABP4 or FABP12 or FABP9 or ENSG00000263163

2491. HMR_9788
   palmitate [lysosome] => palmitate [cytosol]

2492. HMR_9789
   palmitolate [lysosome] => palmitolate [cytosol]

2493. HMR_9790
   pentadecylic acid [lysosome] => pentadecylic acid [cytosol]

2494. HMR 0215
   ATP [cytosol] + H2O [cytosol] + pentadecylic acid [cytosol] => ADP [cytosol] + pentadecylic acid [extracellular] + Pi [cytosol]
   Genes: ABCA1

2495. HMR_0212
   pentadecylic acid [extracellular] => pentadecylic acid [cytosol]
   Genes: SLC27A6 or FABP3 or SLC27A1 or CD36 or SLC27A3 or FABP2 or FABP1 or FABP7 or FABP5 or SLC27A4 or FABP6 or FABP4 or FABP12 or FABP9 or ENSG00000263163

2496. HMR_9791
   physeteric acid [lysosome] => physeteric acid [cytosol]

2497. HMR 0211
   ATP [cytosol] + H2O [cytosol] + physeteric acid [cytosol] => ADP [cytosol] + physeteric acid [extracellular] + Pi [cytosol]
   Genes: ABCA1

2498. HMR 0208
   physeteric acid [extracellular] => physeteric acid [cytosol]
   Genes: SLC27A6 or FABP3 or SLC27A1 or CD36 or SLC27A3 or FABP2 or FABP1 or FABP7 or FABP5 or SLC27A4 or FABP6 or FABP4 or FABP12 or FABP9 or ENSG00000263163

2499. HMR_9792
   stearate [lysosome] => stearate [cytosol]

2500. HMR 0253
   ATP [cytosol] + H2O [cytosol] + stearate [cytosol] => ADP [cytosol] + Pi [cytosol] + stearate [extracellular]
   Genes: ABCA1
   Evidence: PMID 16858612

2501. HMR_0248
   stearate [extracellular] => stearate [cytosol]
   Genes: SLC27A6 or FABP3 or SLC27A1 or CD36 or SLC27A3 or FABP2 or FABP1 or FABP7 or FABP5 or SLC27A4 or FABP6 or FABP4 or FABP12 or FABP9 or ENSG00000263163
   Evidence: PMID 12883891, 12856180, 11023036, 1554704, 18021224, 4553030, 793184, 8725559, 8781017, 12739169

2502. HMR_8941, EC 6.2.1.-
   Na+ [extracellular] + stearate [extracellular] => Na+ [cytosol] + stearate [cytosol]
   Genes: SLC27A6 or SLC27A1 or SLC27A3 or SLC27A4 or ENSG00000263163

2503. Uptake of Octadecanoate (N-C18:0), EC 6.2.1.3
   ATP [cytosol] + CoA [cytosol] + stearate [extracellular] => AMP [cytosol] + PPi [cytosol] + stearoyl-CoA [cytosol]
   Evidence: PMID 10518211, 20086080, 12856180

2504. Fatty Acid Intracellular Transport, EC 2.4.99.7
   stearoyl-CoA [cytosol] <=> stearoyl-CoA [peroxisome]

2505. Transport of Stearoyl Coenzyme A from Cytosol to Peroxisomes
   ATP [cytosol] + H2O [cytosol] + stearoyl-CoA [cytosol] => ADP [cytosol] + H+ [cytosol] + Pi [cytosol] + stearoyl-CoA [peroxisome]
   Genes: ABCD1

2506. HMR_9793
   stearidonic acid [lysosome] => stearidonic acid [cytosol]
   Genes: SLC27A5

2507. HMR_0355
   ATP [cytosol] + H2O [cytosol] + stearidonic acid [cytosol] => ADP [cytosol] + Pi [cytosol] + stearidonic acid [extracellular]
   Genes: ABCA1

2508. HMR_0352
   stearidonic acid [extracellular] => stearidonic acid [cytosol]
   Genes: SLC27A6 or FABP3 or SLC27A1 or CD36 or SLC27A3 or FABP2 or FABP1 or FABP7 or FABP5 or SLC27A4 or FABP6 or FABP4 or FABP12 or FABP9 or ENSG00000263163

2509. ATP-Binding Cassette (ABC) Tcdb:3.A.1.211.1, EC 1.3.3.6
   ATP [cytosol] + H2O [cytosol] + stearidonic acid [cytosol] => ADP [cytosol] + H+ [cytosol] + Pi [cytosol] + stearidonic acid [extracellular]
   Genes: ABCA1
   Evidence: PMID 16858612

2510. HMR_9794
   tricosanoic acid [lysosome] => tricosanoic acid [cytosol]

2511. HMR 0329
   ATP [cytosol] + H2O [cytosol] + tricosanoic acid [cytosol] => ADP [cytosol] + Pi [cytosol] + tricosanoic acid [extracellular]
   Genes: ABCA1

2512. HMR 0326
   tricosanoic acid [extracellular] => tricosanoic acid [cytosol]
   Genes: SLC27A6 or FABP3 or SLC27A1 or CD36 or SLC27A3 or FABP2 or FABP1 or FABP7 or FABP5 or SLC27A4 or FABP6 or FABP4 or FABP12 or FABP9 or ENSG00000263163

2513. HMR_9795
   tridecylic acid [lysosome] => tridecylic acid [cytosol]

2514. HMR 0194
   ATP [cytosol] + H2O [cytosol] + tridecylic acid [cytosol] => ADP [cytosol] + Pi [cytosol] + tridecylic acid [extracellular]
   Genes: ABCA1

2515. HMR 0191
   tridecylic acid [extracellular] => tridecylic acid [cytosol]
   Genes: SLC27A6 or FABP3 or SLC27A1 or CD36 or SLC27A3 or FABP2 or FABP1 or FABP7 or FABP5 or SLC27A4 or FABP6 or FABP4 or FABP12 or FABP9 or ENSG00000263163

2516. HMR_9796
   ximenic acid [lysosome] => ximenic acid [cytosol]

2517. HMR 0347
   ATP [cytosol] + H2O [cytosol] + ximenic acid [cytosol] => ADP [cytosol] + Pi [cytosol] + ximenic acid [extracellular]
   Genes: ABCA1

2518. HMR 0344
   ximenic acid [extracellular] => ximenic acid [cytosol]
   Genes: SLC27A6 or FABP3 or SLC27A1 or CD36 or SLC27A3 or FABP2 or FABP1 or FABP7 or FABP5 or SLC27A4 or FABP6 or FABP4 or FABP12 or FABP9 or ENSG00000263163

2519. HMR_0652
   CDP-ethanolamine [cytosol] <=> CDP-ethanolamine [Golgi apparatus]

2520. HMR_0717
   CMP [cytosol] <=> CMP [Golgi apparatus]

2521. HMR_0731
   ceramide pool [cytosol] => ceramide pool [Golgi apparatus]
   Genes: CERT1

2522. HMR_0732
   CoA [cytosol] <=> CoA [Golgi apparatus]

2523. HMR_4892
   H2O [cytosol] <=> H2O [Golgi apparatus]

2524. HMR_4902
   O2 [cytosol] <=> O2 [Golgi apparatus]